Purine metabolism in Pasteurella multocida subsp. multocida str. 3480
Subsystem of Path2Models BMID000000142103, a genome-scale metabolic model of Pasteurella multocida subsp. multocida str. 3480. It holds 83 reactions and 56 genes.
The model assigns no subsystems; reactions are grouped by the KEGG pathway of their KEGG reaction, so a group may be only a fragment of its pathway. Arrows are two-way because the pipeline did not curate directions.

- pyruvate + ATP <=> H(+) + ADP + phosphoenolpyruvate in the intracellular. ATP:pyruvate 2-O-phosphotransferase (EC 2.7.1.40), encoded by NT08PM_0645 or NT08PM_0198. KEGG R00200.
- H(+) + pyruvate + GTP <=> H(+) + GDP(2-) + phosphoenolpyruvate in the intracellular. GTP:pyruvate 2-O-phosphotransferase (EC 2.7.1.40), encoded by NT08PM_0645 or NT08PM_0198. KEGG R00430.
- thioredoxin + GDP(2-) <=> thioredoxin disulfide + H2O + dGDP in the intracellular. 2'-Deoxyguanosine 5'-diphosphate:oxidized-thioredoxin 2'-oxidoreductase (EC 1.17.4.1), encoded by NT08PM_0552 or NT08PM_0554. KEGG R02019.
- dGDP + ADP <=> ATP + dGMP(2-) in the intracellular. ATP:dGMP phosphotransferase (EC 2.7.4.12, 2.7.4.8), encoded by NT08PM_0330. KEGG R02090.
- H2O + dGMP(2-) <=> 2'-deoxyguanosine + phosphate in the intracellular. 2'-Deoxyguanosine 5'-monophosphate phosphohydrolase (EC 3.1.3.2, 3.1.3.31, 3.1.3.5, 3.1.3.6, 3.6.1.11), encoded by NT08PM_0522 or NT08PM_1514 or NT08PM_1948 or NT08PM_2274. KEGG R01968.
- guanine + 2-deoxy-alpha-D-ribose 1-phosphate(2-) <=> 2'-deoxyguanosine + phosphate in the intracellular. Deoxyguanosine:orthophosphate ribosyltransferase (EC 2.4.2.1, 2.4.2.4), encoded by NT08PM_2174. KEGG R01969.
- H2O + dGTP(3-) <=> H(+) + triphosphate(4-) + 2'-deoxyguanosine in the intracellular. dGTP triphosphohydrolase (EC 3.1.5.1), encoded by NT08PM_0380. KEGG R01856.
- H(+) + dGMP(2-) + ADP <=> ATP + 2'-deoxyguanosine in the intracellular. ATP:deoxyguanosine 5'-phosphotransferase (EC 2.7.1.113, 2.7.1.74), encoded by NT08PM_0522 or NT08PM_1514 or NT08PM_1948 or NT08PM_2274. KEGG R01967.
- H2O + dGTP(3-) <=> H(+) + diphosphate(3-) + dGMP(2-) in the intracellular. 2'-Deoxyguanosine 5'-triphosphate diphosphohydrolase (EC 3.5.4.25, 3.6.1.-, 3.6.1.19, 3.6.1.23, 3.6.1.55, 3.6.1.56), encoded by NT08PM_2001. KEGG R01855.
- H2O + L-glutamine zwitterion + 5-phosphoribosyl diphosphate <=> diphosphate(3-) + 5-phosphonato-D-ribosylaminium(1-) + L-glutamate in the intracellular. 5-phosphoribosylamine:diphosphate phospho-alpha-D-ribosyltransferase (glutamate-amidating) (EC 2.4.2.14), encoded by NT08PM_0571. KEGG R01072.
- H2O + 5'-xanthylate(2-) + ATP + L-glutamine zwitterion <=> 2 H(+) + diphosphate(3-) + GMP(3-) + AMP + L-glutamate in the intracellular. Xanthosine-5'-phosphate:L-glutamine amido-ligase (AMP-forming) (EC 6.3.4.1, 6.3.5.2), encoded by NT08PM_1033. KEGG R01231.
- H2O + ATP + L-glutamine zwitterion + N(2)-formyl-N(1)-(5-phospho-D-ribosyl)glycinamide(2-) <=> H(+) + 2-(Formamido)-N1-(5-prime-phosphoribosyl)acetamidine + ADP + L-glutamate + phosphate in the intracellular. 5'-Phosphoribosylformylglycinamide:L-glutamine amido-ligase (ADP-forming) (EC 6.3.5.3), encoded by NT08PM_0135. KEGG R04463.
- H(+) + ATP + 2-(Formamido)-N1-(5-prime-phosphoribosyl)acetamidine <=> H(+) + 5-amino-1-(5-phosphonato-D-ribosyl)imidazol-3-ium + ADP + phosphate in the intracellular. 2-(Formamido)-N1-(5-phosphoribosyl)acetamidine cyclo-ligase (ADP-forming) (EC 6.3.3.1), encoded by NT08PM_1372. KEGG R04208.
- 2 H(+) + 5-carboxylatoamino-1-(5-O-phosphonato-D-ribosyl)imidazole(3-) + ADP + phosphate <=> ATP + 5-amino-1-(5-phosphonato-D-ribosyl)imidazol-3-ium + bicarbonate in the intracellular. 5-amino-1-(5-phospho-D-ribosyl)imidazole:carbon-dioxide ligase (ADP-forming) (EC 6.3.4.18), encoded by NT08PM_0678. KEGG R07404.
- 2 H(+) + diphosphate(3-) + GMP(3-) + AMP <=> NH4(+) + 5'-xanthylate(2-) + ATP in the intracellular. Xanthosine-5'-phosphate:ammonia ligase (AMP-forming) (EC 6.3.4.1, 6.3.5.2), encoded by NT08PM_1033. KEGG R01230.
- H(+) + NADH(2-) + 5'-xanthylate(2-) <=> IMP(2-) + H2O + NAD(+) in the intracellular. IMP:NAD+ oxidoreductase (EC 1.1.1.205), encoded by NT08PM_1031. KEGG R01130.
- H(+) + IMP(2-) + L-aspartate(1-) + GTP <=> 2 H(+) + GDP(2-) + N(6)-(1,2-dicarboxylatoethyl)-AMP(4-) + phosphate in the intracellular. IMP:L-aspartate ligase (GDP-forming) (EC 6.3.4.4), encoded by NT08PM_0312. KEGG R01135.
- AMP + fumarate(2-) <=> N(6)-(1,2-dicarboxylatoethyl)-AMP(4-) in the intracellular. N6-(1,2-dicarboxyethyl)AMP AMP-lyase (fumarate-forming) (EC 4.3.2.2), encoded by NT08PM_1543. KEGG R01083.
- H(+) + GMP(3-) + ATP <=> GDP(2-) + ADP in the intracellular. ATP:GMP phosphotransferase (EC 2.7.4.8), encoded by NT08PM_0330. KEGG R00332.
- H(+) + guanosine 3',5'-bis(diphosphate) + H2O <=> diphosphate(3-) + GDP(2-) in the intracellular. guanosine-3',5'-bis(diphosphate) 3'-diphosphohydrolase (EC 3.1.7.2), encoded by NT08PM_0332. KEGG R00336.
- A 3'-phosphopolynucleotide + phosphate <=> GDP(2-) + A 3'-phosphopolynucleotide in the intracellular. polyribonucleotide:phosphate guanylyltransferase (EC 2.7.7.8), encoded by NT08PM_0107. KEGG R00439.
- A 3'-phosphopolynucleotide + phosphate <=> A 3'-phosphopolynucleotide + ADP in the intracellular. polyribonucleotide:phosphate adenylyltransferase (EC 2.7.7.8), encoded by NT08PM_0107. KEGG R00437.
- ATP + A 3'-phosphopolynucleotide <=> diphosphate(3-) + A 3'-phosphopolynucleotide in the intracellular. ATP:polynucleotide adenylyltransferase (EC 2.7.7.19, 2.7.7.48, 2.7.7.6), encoded by NT08PM_0331 or NT08PM_1703 or NT08PM_2090 or NT08PM_2091. KEGG R00435.
- A 3'-phosphopolynucleotide + GTP <=> diphosphate(3-) + A 3'-phosphopolynucleotide in the intracellular. GTP:RNA guanylyltransferase (DNA-directed) (EC 2.7.7.48, 2.7.7.6), encoded by NT08PM_0331 or NT08PM_1703 or NT08PM_2090 or NT08PM_2091. KEGG R00441.
- ATP <=> diphosphate(3-) + 3',5'-cyclic AMP(1-) in the intracellular. ATP diphosphate-lyase (cyclizing; 3',5'-cyclic-AMP-forming) (EC 4.6.1.1), encoded by NT08PM_1584. KEGG R00089.
- diphosphate(3-) + DNA <=> dATP + DNA in the intracellular. Deoxyadenosine 5'-triphosphate:DNA deoxynucleotidyltransferase (DNA-directed) (EC 2.7.7.7), encoded by NT08PM_0002 or NT08PM_0156 or NT08PM_0274 or NT08PM_0439 or NT08PM_0952 or NT08PM_1230 or NT08PM_1360 or NT08PM_2009 or NT08PM_2251. KEGG R00375.
- thioredoxin + ATP <=> thioredoxin disulfide + H2O + dATP in the intracellular. 2'-Deoxyadenosine 5'-triphosphate:oxydized-thioredoxin 2'-oxidoreductase (EC 1.17.4.2), encoded by NT08PM_0309. KEGG R02014.
- ATP + dADP <=> dATP + ADP in the intracellular. ATP:dADP phosphotransferase (EC 2.7.4.6), encoded by NT08PM_0198 or NT08PM_0645. KEGG R01137.
- pyruvate + dATP <=> H(+) + dADP + phosphoenolpyruvate in the intracellular. dATP:pyruvate 2-O-phosphotransferase (EC 2.7.1.40), encoded by NT08PM_0645 or NT08PM_0198. KEGG R01138.
- thioredoxin + ADP <=> thioredoxin disulfide + H2O + dADP in the intracellular. 2'-Deoxyadenosine 5'-diphosphate:oxidized-thioredoxin 2'-oxidoreductase (EC 1.17.4.1), encoded by NT08PM_0552 or NT08PM_0554. KEGG R02017.
- dADP + ADP <=> ATP + dAMP in the intracellular. ATP:dAMP phosphotransferase (EC 2.7.4.11, 2.7.4.3), encoded by NT08PM_1043. KEGG R01547.
- H2O + dAMP <=> 2'-deoxyadenosine + phosphate in the intracellular. 2'-Deoxyadenosine 5'-monophosphate phosphohydrolase (EC 3.1.3.5), encoded by NT08PM_0522 or NT08PM_1514 or NT08PM_1948 or NT08PM_2274. KEGG R02088.
- adenine + 2-deoxy-alpha-D-ribose 1-phosphate(2-) <=> 2'-deoxyadenosine + phosphate in the intracellular. Deoxyadenosine:orthophosphate ribosyltransferase (EC 2.4.2.1, 2.4.2.4), encoded by NT08PM_2174. KEGG R02557.
- H(+) + dAMP + ADP <=> ATP + 2'-deoxyadenosine in the intracellular. ATP:deoxyadenosine 5'-phosphotransferase (EC 2.7.1.74, 2.7.1.76), encoded by NT08PM_0522 or NT08PM_1514 or NT08PM_1948 or NT08PM_2274. KEGG R02089.
- thioredoxin + GTP <=> thioredoxin disulfide + H2O + dGTP(3-) in the intracellular. 2'-Deoxyguanosine 5'-triphosphate:oxydized-thioredoxin 2'-oxidoreductase (EC 1.17.4.2), encoded by NT08PM_0309. KEGG R02020.
- H(+) + ATP + dGDP <=> dGTP(3-) + ADP in the intracellular. ATP:dGDP phosphotransferase (EC 2.7.4.6), encoded by NT08PM_0198 or NT08PM_0645. KEGG R01857.
- diphosphate(3-) + DNA <=> dGTP(3-) + DNA in the intracellular. Deoxyguanosine 5'-triphosphate:DNA deoxynucleotidyltransferase (DNA-directed) (EC 2.7.7.7), encoded by NT08PM_0002 or NT08PM_0156 or NT08PM_0274 or NT08PM_0439 or NT08PM_0952 or NT08PM_1230 or NT08PM_1360 or NT08PM_2009 or NT08PM_2251. KEGG R00376.
- pyruvate + dGTP(3-) <=> H(+) + dGDP + phosphoenolpyruvate in the intracellular. dGTP:pyruvate 2-O-phosphotransferase (EC 2.7.1.40), encoded by NT08PM_0645 or NT08PM_0198. KEGG R01858.
- adenine + 5-phosphoribosyl diphosphate <=> diphosphate(3-) + AMP in the intracellular. AMP:diphosphate phospho-D-ribosyltransferase (EC 2.4.2.7, 2.4.2.8), encoded by NT08PM_0953. KEGG R00190.
- hypoxanthine + 5-phosphoribosyl diphosphate <=> diphosphate(3-) + IMP(2-) in the intracellular. IMP:diphosphate phospho-D-ribosyltransferase (EC 2.4.2.8), encoded by NT08PM_1215. KEGG R01132.
- inosine + phosphate <=> IMP(2-) + H2O in the intracellular. Inosine 5'-monophosphate phosphohydrolase (EC 3.1.3.1, 3.1.3.31, 3.1.3.5), encoded by NT08PM_0522 or NT08PM_1514 or NT08PM_1948 or NT08PM_2274. KEGG R01126.
- H2O + ITP(3-) <=> H(+) + diphosphate(3-) + IMP(2-) in the intracellular. Inosine 5'-triphosphate pyrophosphohydrolase (EC 3.6.1.-, 3.6.1.19, 3.6.1.8), encoded by NT08PM_2180 or NT08PM_2001. KEGG R00720.
- IMP(2-) + H2O <=> 5-formamido-1-(5-phospho-D-ribosyl)imidazole-4-carboxamide(2-) in the intracellular. IMP 1,2-hydrolase (decyclizing) (EC 2.1.2.3, 3.5.4.10), encoded by NT08PM_1105. KEGG R01127.
- 10-formyltetrahydrofolate(2-) + 5-amino-1-(5-phospho-D-ribosyl)imidazole-4-carboxamide(2-) <=> 5-formamido-1-(5-phospho-D-ribosyl)imidazole-4-carboxamide(2-) + (6S)-5,6,7,8-tetrahydrofolate in the intracellular. 10-Formyltetrahydrofolate:5'-phosphoribosyl-5-amino-4-imidazolecarboxamide formyltransferase (EC 2.1.2.3), encoded by NT08PM_1105 or NT08PM_0172 or NT08PM_1373. KEGG R04560.
- ATP + 5-amino-1-(5-phospho-D-ribosyl)imidazole-4-carboxamide(2-) + formate <=> 5-formamido-1-(5-phospho-D-ribosyl)imidazole-4-carboxamide(2-) + ADP + phosphate in the intracellular. 5-formaminoimidazole-4-carboxamide-1-beta-D-ribofuranosyl 5'-monophosphate synthetase (EC 6.3.4.-), encoded by NT08PM_1105. KEGG R06975.
- H(+) + N(2)-formyl-N(1)-(5-phospho-D-ribosyl)glycinamide(2-) + (6S)-5,6,7,8-tetrahydrofolate <=> 10-formyltetrahydrofolate(2-) + N(1)-(5-phospho-D-ribosyl)glycinamide(1-) in the intracellular. 10-Formyltetrahydrofolate:5'-phosphoribosylglycinamide formyltransferase (EC 2.1.2.2), encoded by NT08PM_0172 or NT08PM_1373 or NT08PM_1105. KEGG R04325.
- H(+) + N(1)-(5-phospho-D-ribosyl)glycinamide(1-) + ADP + phosphate <=> glycine + ATP + 5-phosphonato-D-ribosylaminium(1-) in the intracellular. 5-Phospho-D-ribosylamine:glycine ligase (ADP-forming) (EC 6.3.4.13), encoded by NT08PM_1103. KEGG R04144.
- hypoxanthine + D-ribose 5-phosphate <=> IMP(2-) + H2O in the intracellular. 5'-Inosinate phosphoribohydrolase (EC 3.2.2.12), encoded by NT08PM_1215. KEGG R01128.
- 9H-xanthine + 5-phosphoribosyl diphosphate <=> diphosphate(3-) + 5'-xanthylate(2-) in the intracellular. XMP:pyrophosphate phosphoribosyltransferase (EC 2.4.2.22, 2.4.2.8), encoded by NT08PM_1215 or NT08PM_1662. KEGG R02142.
- guanine + 5-phosphoribosyl diphosphate <=> diphosphate(3-) + GMP(3-) in the intracellular. GMP:diphosphate 5-phospho-alpha-D-ribosyltransferase (EC 2.4.2.22, 2.4.2.7, 2.4.2.8), encoded by NT08PM_1215 or NT08PM_1662 or NT08PM_0953. KEGG R01229.
- guanosine + phosphate <=> GMP(3-) + H2O in the intracellular. Guanosine 5'-monophosphate phosphohydrolase (EC 3.1.3.1, 3.1.3.2, 3.1.3.25, 3.1.3.31, 3.1.3.5, 3.1.3.6, 3.6.1.11), encoded by NT08PM_0522 or NT08PM_1514 or NT08PM_1948 or NT08PM_2274. KEGG R01227.
- H2O + GTP <=> H(+) + diphosphate(3-) + GMP(3-) in the intracellular. GTP diphosphohydrolase (diphosphate-forming) (EC 3.5.4.25, 3.6.1.19, 3.6.1.55, 3.6.1.8, 3.6.1.9), encoded by NT08PM_2180 or NT08PM_2001. KEGG R00426.
- H(+) + diphosphate(3-) + 5'-xanthylate(2-) <=> XTP(3-) + H2O in the intracellular. XTP pyrophosphohydrolase (EC 3.6.1.-, 3.6.1.19), encoded by NT08PM_2001. KEGG R02720.
- H2O + ATP <=> H(+) + diphosphate(3-) + AMP in the intracellular. ATP diphosphohydrolase (diphosphate-forming) (EC 3.6.1.8, 6.5.1.1, 6.5.1.3), encoded by NT08PM_2180. KEGG R00087.
- dITP + H2O <=> H(+) + diphosphate(3-) + dIMP in the intracellular. 2'-Deoxyinosine-5'-triphosphate pyrophosphohydrolase (EC 3.6.1.-, 3.6.1.19), encoded by NT08PM_2001. KEGG R03531.
- diphosphate(3-) + 3',5'-cyclic GMP(1-) <=> GTP in the intracellular. GTP diphosphate-lyase (cyclizing; 3',5'-cyclic-GMP-forming) (EC 4.6.1.1, 4.6.1.2), encoded by NT08PM_1584. KEGG R00434.
- 5-phosphoribosyl diphosphate + 5-amino-4-imidazolecarboxyamide <=> diphosphate(3-) + 5-amino-1-(5-phospho-D-ribosyl)imidazole-4-carboxamide(2-) in the intracellular. 1-(5'-Phosphoribosyl)-5-amino-4-imidazolecarboxamide:pyrophosphate phosphoribosyltransferase (EC 2.4.2.7), encoded by NT08PM_0953. KEGG R04378.
- (2S)-2-[5-amino-1-(5-O-phosphonato-beta-D-ribosyl)imidazole-4-carboxamido]succinate <=> 5-amino-1-(5-phospho-D-ribosyl)imidazole-4-carboxamide(2-) + fumarate(2-) in the intracellular. 1-(5'-Phosphoribosyl)-5-amino-4-(N-succinocarboxamide)-imidazole AMP-lyase (EC 4.3.2.2), encoded by NT08PM_1543. KEGG R04559.
- H2O + 5'-xanthylate(2-) <=> xanthosine + phosphate in the intracellular. Xanthosine 5'-phosphate phosphohydrolase (EC 3.1.3.5), encoded by NT08PM_0522 or NT08PM_1514 or NT08PM_1948 or NT08PM_2274. KEGG R02719.
- 9H-xanthine + alpha-D-ribose 1-phosphate(2-) <=> xanthosine + phosphate in the intracellular. Xanthosine:orthophosphate ribosyltransferase (EC 2.4.2.-, 2.4.2.1), encoded by NT08PM_2174. KEGG R02297.
- H(+) + GTP + ADP <=> ATP + GDP(2-) in the intracellular. ATP:GDP phosphotransferase (EC 2.7.4.6, 2.7.4.8), encoded by NT08PM_0198 or NT08PM_0645. KEGG R00330.
- H(+) + AMP + 5-phosphoribosyl diphosphate <=> ATP + D-ribose 5-phosphate in the intracellular. ATP:D-ribose-5-phosphate diphosphotransferase (EC 2.7.6.1), encoded by NT08PM_1082. KEGG R01049.
- H2O + ADP-D-ribose <=> 2 H(+) + AMP + D-ribose 5-phosphate in the intracellular. ADP-ribose ribophosphohydrolase (EC 3.6.1.-, 3.6.1.13, 3.6.1.21, 3.6.1.53), encoded by NT08PM_0207 or NT08PM_1871. KEGG R01054.
- H(+) + (2S)-2-[5-amino-1-(5-O-phosphonato-beta-D-ribosyl)imidazole-4-carboxamido]succinate + ADP + phosphate <=> ATP + L-aspartate(1-) + 5-amino-1-(5-phosphonato-D-ribosyl)imidazole-4-carboxylate in the intracellular. 1-(5-Phosphoribosyl)-5-amino-4-carboxyimidazole:L-aspartate ligase (ADP-forming) (EC 6.3.2.6), encoded by NT08PM_0448. KEGG R04591.
- 5-amino-1-(5-phosphonato-D-ribosyl)imidazole-4-carboxylate <=> 5-carboxylatoamino-1-(5-O-phosphonato-D-ribosyl)imidazole(3-) in the intracellular. 5-carboxyamino-1-(5-phospho-D-ribosyl)imidazole carboxymutase (EC 5.4.99.18), encoded by NT08PM_0679. KEGG R07405.
- ATP + ADP <=> ATP + ADP in the intracellular. ATP:ADP phosphatransferase (EC 2.4.2.12, 2.7.4.6, 3.6.4.10), encoded by NT08PM_0198 or NT08PM_0645. KEGG R00124.
- AMP + ATP <=> 2 ADP in the intracellular. ATP:AMP phosphotransferase (EC 2.7.4.3), encoded by NT08PM_1043. KEGG R00127.
- hypoxanthine + 2-deoxy-alpha-D-ribose 1-phosphate(2-) <=> phosphate + 2'-deoxyinosine in the intracellular. Deoxyinosine:orthophosphate ribosyltransferase (EC 2.4.2.1, 2.4.2.4), encoded by NT08PM_2174. KEGG R02748.
- H(+) + ATP + IDP <=> ITP(3-) + ADP in the intracellular. ATP:IDP phosphotransferase (EC 2.7.4.6), encoded by NT08PM_0198. KEGG R00722.
- 2 H(+) + guanosine 3',5'-bis(diphosphate) + phosphate <=> H(+) + guanosine 3'-diphosphate 5'-triphosphate + H2O in the intracellular. guanosine 3'-diphosphate 5'-triphosphate 5'-phosphohydrolase (EC 3.6.1.11, 3.6.1.40), encoded by NT08PM_1588. KEGG R03409.
- H(+) + AMP + guanosine 3'-diphosphate 5'-triphosphate <=> ATP + GTP in the intracellular. ATP:GTP 3'-diphosphotransferase (EC 2.7.6.5), encoded by NT08PM_1530. KEGG R00429.
- 2 H(+) + 2 ADP <=> P(1),P(4)-bis(5'-adenosyl) tetraphosphate(4-) + H2O in the intracellular. P1,P4-bis(5'-adenosyl)-tetraphosphate nucleotidebisphosphohydrolase (EC 3.6.1.41), encoded by NT08PM_2257. KEGG R00125.
- H2O + 2',3'-cyclic GMP <=> H(+) + 3'-GMP in the intracellular. 2',3'-Cyclic GMP 3'-nucleotidohydrolase (EC 3.1.4.16), encoded by NT08PM_1394. KEGG R05135.
- H2O + 2',3'-cyclic AMP <=> H(+) + 3'-AMP in the intracellular. 2',3'-Cyclic AMP 3'-nucleotidohydrolase (EC 3.1.4.16), encoded by NT08PM_1394. KEGG R03537.
- H2O + ATP <=> H(+) + ADP + phosphate in the intracellular. ATP phosphohydrolase (EC 3.6.3.6), encoded by NT08PM_2180. KEGG R00086.
- dIDP + ATP <=> dITP + ADP in the intracellular. ATP:dIDP phosphotransferase (EC 2.7.4.6), encoded by NT08PM_0198. KEGG R03530.
- H(+) + 3'-phosphoadenosine-5'-phosphosulfate + ADP <=> adenosine 5'-phosphosulfate + ATP in the intracellular. ATP:adenylylsulfate 3'-phosphotransferase (EC 2.7.1.25), encoded by NT08PM_1875. KEGG R00509.
- H(+) + AMP + ADP <=> adenosine + ATP in the intracellular. ATP:adenosine 5'-phosphotransferase (EC 2.7.1.20, 2.7.1.74), encoded by NT08PM_0522 or NT08PM_1514 or NT08PM_1948 or NT08PM_2274. KEGG R00185.
- adenosine + phosphate <=> AMP + H2O in the intracellular. Adenosine 5'-monophosphate phosphohydrolase (EC 3.1.3.1, 3.1.3.2, 3.1.3.31, 3.1.3.5, 3.1.3.6, 3.6.1.11, 3.6.1.5, 3.6.1.9), encoded by NT08PM_0522 or NT08PM_1514 or NT08PM_1948 or NT08PM_2274. KEGG R00183.
- adenosine + phosphate <=> adenine + alpha-D-ribose 1-phosphate(2-) in the intracellular. Adenosine:phosphate alpha-D-ribosyltransferase (EC 2.4.2.1, 2.4.2.28), encoded by NT08PM_2174. KEGG R01561.
- H2O + adenosine <=> adenine + beta-D-ribose in the intracellular. Adenosine ribohydrolase (EC 3.2.2.1, 3.2.2.7, 3.2.2.8), encoded by NT08PM_2174. KEGG R01245.
- hypoxanthine + alpha-D-ribose 1-phosphate(2-) <=> inosine + phosphate in the intracellular. inosine:phosphate alpha-D-ribosyltransferase (EC 2.4.2.1, 2.4.2.15, 2.4.2.44), encoded by NT08PM_2174. KEGG R01863.
- guanine + alpha-D-ribose 1-phosphate(2-) <=> guanosine + phosphate in the intracellular. guanosine:phosphate alpha-D-ribosyltransferase (EC 2.4.2.1, 2.4.2.15), encoded by NT08PM_2174. KEGG R02147.

Genes: NT08PM_0645, NT08PM_0198, NT08PM_1082, NT08PM_0552, NT08PM_0554, NT08PM_0571, NT08PM_1103, NT08PM_0172, NT08PM_1373, NT08PM_1105, NT08PM_1372, NT08PM_1543, NT08PM_0448, NT08PM_0107, NT08PM_1584, NT08PM_0331, NT08PM_1703, NT08PM_2090, NT08PM_2091, NT08PM_0309, NT08PM_0002, NT08PM_0156, NT08PM_0274, NT08PM_0439, NT08PM_0952, NT08PM_1230, NT08PM_1360, NT08PM_2009, NT08PM_2251, NT08PM_1043, NT08PM_0312, NT08PM_0522, NT08PM_1514, NT08PM_1948, NT08PM_2274, NT08PM_0953, NT08PM_2174, NT08PM_1031, NT08PM_1033, NT08PM_1215, NT08PM_1662, NT08PM_0330, NT08PM_0332, NT08PM_1588, NT08PM_1530, NT08PM_2257, NT08PM_0135, NT08PM_2180, NT08PM_2001, NT08PM_1394, NT08PM_0380, NT08PM_0207, NT08PM_1871, NT08PM_0678, NT08PM_0679, NT08PM_1875